HOT1A3_annotate_genome_nogap_model_SEED_model (wosnat/HOT1A3-model): genome-scale metabolic model of an organism or community that the file does not name
File HOT1A3_annotate_genome_nogap.model.sbml in the GitHub repository wosnat/HOT1A3-model.

The model has 1324 reactions, 1497 metabolites and 656 genes. Metabolites by compartment: cytosol_0 1353, extracellular_0 144.
The model file names no subsystems; reactions are grouped by the subsystem or pathway that their identifiers have in BiGG, VMH, KEGG or MetaCyc, so a group may be only a fragment of its pathway.

Subsystems (reactions, genes):
- Reactions with no subsystem: 352, 265
- Transport: 80, 31
- Exchange and demand reactions: 75, 0
- Purine metabolism: 66, 49
- Pyrimidine metabolism: 45, 33
- Arginine and proline metabolism: 26, 28
- Glycine, serine and threonine metabolism: 24, 35
- Glycolysis / Gluconeogenesis: 23, 29
- Valine, leucine and isoleucine degradation: 20, 19
- Fatty acid biosynthesis: 20, 15
- Fatty acid elongation: 18, 10
- Phenylalanine, tyrosine and tryptophan biosynthesis: 18, 17
- Cysteine and methionine metabolism: 17, 20
- Alanine, aspartate and glutamate metabolism: 17, 25
- Histidine metabolism: 16, 15
- Porphyrin and chlorophyll metabolism: 14, 12
- Terpenoid backbone biosynthesis: 14, 10
- Pentose phosphate pathway: 13, 13
- Vitamin B6 metabolism: 13, 10
- Citrate cycle (TCA cycle): 12, 14
- Glycerophospholipid metabolism: 12, 10
- Ubiquinone and other terpenoid-quinone biosynthesis: 12, 19
- Glyoxylate and dicarboxylate metabolism: 11, 17
- Nicotinate and nicotinamide metabolism: 11, 14
- Pantothenate and CoA biosynthesis: 11, 10
- Amino sugar and nucleotide sugar metabolism: 11, 12
- Biosynthesis of unsaturated fatty acids: 11, 2
- One carbon pool by folate: 11, 11
- Propanoate metabolism: 10, 11
- Lipopolysaccharide biosynthesis: 10, 12
- Pyruvate metabolism: 9, 11
- Galactose metabolism: 9, 6
- Folate biosynthesis: 9, 12
- Pentose and glucuronate interconversions: 9, 9
- Tryptophan metabolism: 9, 6
- Phenylalanine metabolism: 9, 15
- Riboflavin metabolism: 8, 7
- Glutathione metabolism: 8, 19
- Peptidoglycan biosynthesis: 8, 6
- Valine, leucine and isoleucine biosynthesis: 8, 6
- Naphthalene degradation: 8, 9
- Lysine degradation: 8, 8
- Starch and sucrose metabolism: 7, 5
- beta-Alanine metabolism: 7, 15
- Primary bile acid biosynthesis: 7, 6
- Lysine biosynthesis: 7, 7
- Methane metabolism: 6, 6
- Fatty Acid Degradation: 6, 17
- Streptomycin biosynthesis: 6, 7
- Inositol phosphate metabolism: 6, 5
- Anthocyanin biosynthesis: 6, 1
- Fructose and mannose metabolism: 5, 7
- Thiamine metabolism: 5, 3
- Nitrogen metabolism: 4, 4
- Taurine and hypotaurine metabolism: 4, 4
- Phenylpropanoid biosynthesis: 4, 1
- Geraniol degradation: 4, 5
- Retinol metabolism: 4, 7
- Cyanoamino acid metabolism: 4, 8
- Aminobenzoate degradation: 4, 6
- D-Alanine metabolism: 4, 4
- Tyrosine metabolism: 4, 8
- Benzoate degradation: 4, 5
- Ether lipid metabolism: 4, 4
- Carbon fixation in photosynthetic organisms: 3, 3
- Glycerolipid metabolism: 3, 9
- Sulfur metabolism: 3, 4
- Limonene and pinene degradation: 3, 3
- alpha-Linolenic acid metabolism: 3, 3
- Ascorbate and aldarate metabolism: 3, 4
- Isoquinoline alkaloid biosynthesis: 3, 1
- Chloroalkane and chloroalkene degradation: 3, 8
- Biotin metabolism: 3, 3
- Drug metabolism - cytochrome P450: 3, 6
- Drug metabolism - other enzymes: 3, 3
- glycerol-3-phosphate to cytochrome bo oxidase electron transfer: 2, 1
- aerobic respiration I (cytochrome c): 2, 5
- Carbon fixation pathways in prokaryotes: 2, 5
- Sphingolipid metabolism: 2, 1
- Steroid biosynthesis: 2, 1
- D-Glutamine and D-glutamate metabolism: 2, 2
- Butirosin and neomycin biosynthesis: 2, 1
- glycine betaine biosynthesis IV (from glycine): 2, 1
- Arachidonic acid metabolism: 2, 2
- D-Arginine and D-ornithine metabolism: 2, 3
- Polycyclic aromatic hydrocarbon degradation: 2, 2
- Butanoate metabolism: 2, 7
- adenosylcobalamin biosynthesis II (aerobic): 2, 2
- Carotenoid biosynthesis: 2, 1
- Glycosphingolipid biosynthesis - ganglio series: 2, 2
- Zeatin biosynthesis: 2, 1
- long-chain fatty acid activation: 2, 6
- glycerol degradation I: 1, 1
- ATP biosynthesis: 1, 5
- superpathway of cytosolic glycolysis (plants), pyruvate dehydrogenase and TCA cycle: 1, 2
- sedoheptulose bisphosphate bypass: 1, 1
- pentose phosphate pathway (oxidative branch) I: 1, 1
- superpathway of purines degradation in plants: 1, 1
- superpathway of (Kdo)2-lipid A biosynthesis: 1, 1
- (aminomethyl)phosphonate degradation: 1, 3
- kievitone detoxification: 1, 1
- Phosphonate and phosphinate metabolism: 1, 1
- anaerobic aromatic compound degradation (Thauera aromatica): 1, 1
- 2-deoxy-D-glucose 6-phosphate degradation: 1, 1
- pyruvate fermentation to opines: 1, 1
- sporopollenin precursors biosynthesis: 1, 1
- Steroid hormone biosynthesis: 1, 1
- L-lysine biosynthesis I: 1, 1
- citrate lyase activation: 1, 1
- superpathway of phospholipid biosynthesis I (bacteria): 1, 1
- Clavulanic acid biosynthesis: 1, 1
- Indole alkaloid biosynthesis: 1, 1
- superoxide radicals degradation: 1, 2
- rubber biosynthesis: 1, 1
- sophoraflavanone G biosynthesis: 1, 1
- glycerol degradation V: 1, 1
- formaldehyde oxidation II (glutathione-dependent): 1, 1
- heterolactic fermentation: 1, 1
- superpathway of phospholipid biosynthesis II (plants): 1, 1
- C5-Branched dibasic acid metabolism: 1, 1
- Caprolactam degradation: 1, 1
- superpathway of methylglyoxal degradation: 1, 3
- lactose degradation II: 1, 1
- Toluene degradation: 1, 3
- ophiobolin F biosynthesis: 1, 1
- Metabolism of xenobiotics by cytochrome P450: 1, 6
- L-methionine salvage from L-homocysteine: 1, 1
- L-lysine biosynthesis V: 1, 2
- Synthesis and degradation of ketone bodies: 1, 1
- L-valine degradation I: 1, 1
- Sesquiterpenoid and triterpenoid biosynthesis: 1, 1
- Atrazine degradation: 1, 1
- Styrene degradation: 1, 1
- 9-decynoate biosynthesis: 1, 1
- acetone degradation II (to acetoacetate): 1, 1
- Polyketide sugar unit biosynthesis: 1, 1
- L-cysteine degradation III: 1, 1
- Monoterpenoid biosynthesis: 1, 2
- beta-alanine biosynthesis II: 1, 1
- 2'-deoxymugineic acid phytosiderophore biosynthesis: 1, 1
- L-lysine degradation VII: 1, 0
- iron reduction and absorption: 1, 0

Biomass reaction GramNegativeBiomass auto biomass: 0.00280616 2-Demethylmenaquinone 8 + 0.00280616 GSH + 0.00280616 Ubiquinone-8 + 0.00280616 Sulfate + 0.00280616 Riboflavin + 0.00280616 CoA + 0.00280616 10-Formyltetrahydrofolate + 0.00280616 Heme + 0.00280616 FMN + 0.00280616 NADP + 0.00280616 ACP + 0.427934 L-Alanine + 0.00280616 Pyridoxal phosphate + 0.219088 L-Glutamate + 0.0143233 dGTP + 0.0143233 dCTP + 0.00280616 Cl- + 0.00280616 fe3 + 0.241799 L-Isoleucine + 0.0250106 Bactoprenyl diphosphate + 0.00280616 Spermidine + 0.200831 L-Aspartate + 0.0177198 TTP + 0.00280616 UDP-N-acetylglucosamine + 0.00280616 Mn2+ + 0.219088 L-Glutamine + 0.00280616 TPP + Protein biosynthesis + 0.120677 L-Tyrosine + RNA transcription + 0.00280616 Tetrahydrofolate + 0.246697 L-Arginine + 0.00280616 Menaquinone 8 + 0.00280616 Putrescine + DNA replication + 40.1102 ATP + 0.00280616 S-Adenosyl-L-methionine + 0.135407 GTP + 0.184355 L-Proline + 0.00280616 Zn2+ + 0.00280616 BIOT + 0.0908319 UTP + 0.375389 L-Leucine + 0.285438 L-Lysine + 0.00280616 FAD + 0.0311453 phosphatidylethanolamine dioctadecanoyl + 35.5403 H2O + 0.00280616 Calomide + 0.00280616 Cu2+ + 0.179456 L-Serine + 0.00280616 5-Methyltetrahydrofolate + 0.00280616 Mg + 0.50987 Glycine + 0.00280616 Fe2+ + 0.0761465 L-Cysteine + 0.0311453 Phosphatidylglycerol dioctadecanoyl + 0.154519 L-Phenylalanine + 0.211073 L-Threonine + 0.00280616 Siroheme + 0.0792636 L-Histidine + 0.00280616 Ca2+ + 0.0177198 dATP + 0.200831 L-Asparagine + 0.352233 L-Valine + 0.0311453 Stearoylcardiolipin (B. subtilis) + 0.00280616 K+ + 0.0250106 core oligosaccharide lipid A + 0.0250106 Peptidoglycan polymer (n subunits) + 0.00280616 Co2+ + 0.00280616 NAD + 0.0841036 CTP + 0.127801 L-Methionine + 0.0472019 L-Tryptophan => 0.00280616 Cobinamide + 39.9972 Phosphate + Biomass + 40 ADP + 0.484604 PPi + 0.0250106 Peptidoglycan polymer (n-1 subunits) + 0.00280616 apo-ACP + 40 H+ + 0.00280616 Dimethylbenzimidazole